L-isoleucine biosynthesis IV in an organism or community that the file does not name
Subsystem of output_orthofinder_from_IAI1 (PaulineGHG/aucomana), a genome-scale metabolic model of an organism or community that the file does not name. It holds 4 reactions and 9 genes.

1. 2-aceto-2-hydroxy-butyrate synthase
   H+ + pyruvate + 2-oxobutanoate -> (S)-2-aceto-2-hydroxybutanoate + CO2  (cytosol)
   Genes: (UTI89_C0085) or (UTI89_C4226) or (UTI89_C4325) or (UTI89_C4227) or (UTI89_C0086) or (UTI89_C4324)

2. branched-chain amino-acid aminotransferase
   L-isoleucine + 2-oxoglutarate <-> L-glutamate + (3S)-3-methyl-2-oxopentanoate  (cytosol)
   Genes: UTI89_C4326

3. 2,3-Dihydroxy-3-methylvalerate dehydratase
   (R)-2,3-dihydroxy-3-methylpentanoate -> H2O + (3S)-3-methyl-2-oxopentanoate  (cytosol)
   Genes: UTI89_C4327

4. propionyl-CoA synthetase
   coenzyme A + propanoate + ATP -> propanoyl-CoA + diphosphate + AMP  (cytosol)
   Genes: UTI89_C0366

Genes: UTI89_C0085, UTI89_C4226, UTI89_C4325, UTI89_C4227, UTI89_C0086, UTI89_C4324, UTI89_C4326, UTI89_C4327, UTI89_C0366